# Biosynthesis of various alkaloids - Burkholderia pseudomallei MSHR520
KEGG pathway bpsd00996
Organism: Burkholderia pseudomallei MSHR520 (Prokaryotes > Bacteria > Betaproteobacteria > Burkholderia)
Genes are placed on KEGG's reference pathway by orthology. The organism may not use every step.
Class: Metabolism > Biosynthesis of other secondary metabolites

## Reactions
Feruloyl-CoA => 4-Hydroxy-3-methoxyphenyl-beta-hydroxypropanoyl-CoA. Feruloyl-CoA + H2O <=> 4-Hydroxy-3-methoxyphenyl-beta-hydroxypropanoyl-CoA (R05772, EC 4.1.2.61). Catalysed by feruloyl-CoA hydratase/lyase: BBX_5899.
4-Hydroxy-3-methoxyphenyl-beta-hydroxypropanoyl-CoA <=> 4-Hydroxy-3-methoxy-benzaldehyde + Acetyl-CoA (R05773, EC 4.1.2.61). Catalysed by feruloyl-CoA hydratase/lyase: BBX_5899.
